salb_target_model_sco (kaist-sbml/gem): genome-scale metabolic model of an organism or community that the file does not name
File salb_target_model_sco.xml in the GitHub repository kaist-sbml/gem.

The model has 1872 reactions, 1853 metabolites and 1379 genes. Metabolites by compartment: cytoplasm 1453, extracellular 400.

Subsystems (reactions, genes):
- Cell Envelope Biosynthesis: 229, 61
- Exchange: 205, 0
- Cofactor and Prosthetic Group Biosynthesis: 199, 166
- Glycerophospholipid Metabolism: 194, 18
- Transport, Membrane: 158, 270
- Nucleotide Salvage Pathway: 95, 44
- Alternate Carbon Metabolism: 85, 135
- Membrane Lipid Metabolism: 45, 37
- Inorganic Ion Transport and Metabolism: 44, 130
- Arginine and Proline Metabolism: 35, 62
- Valine, Leucine, and Isoleucine Metabolism: 30, 64
- Metabolism of xenobiotics by cytochrome P450: 29, 10
- Tyrosine, Tryptophan, and Phenylalanine Metabolism: 28, 33
- Purine and Pyrimidine Biosynthesis: 21, 24
- Glycolysis/Gluconeogenesis: 20, 38
- Methionine Metabolism: 18, 17
- Threonine and Lysine Metabolism: 18, 50
- tRNA Charging: 18, 23
- Oxidative Phosphorylation: 16, 76
- Galactose metabolism: 15, 7
- Pentose Phosphate Pathway: 14, 27
- Histidine Metabolism: 13, 16
- Unassigned: 13, 39
- Cysteine Metabolism: 11, 17
- Citric Acid Cycle: 10, 21
- Murein Biosynthesis: 10, 7
- Purine metabolism: 10, 20
- Murein Recycling: 9, 4
- Porphyrin and chlorophyll metabolism: 9, 8
- Tryptophan metabolism: 9, 11
- Pyrimidine metabolism: 9, 19
- Folate Metabolism: 8, 28
- Glycine and Serine Metabolism: 8, 14
- Steroid hormone biosynthesis: 8, 1
- Amino sugar and nucleotide sugar metabolism: 8, 12
- Alanine and Aspartate Metabolism: 7, 17
- Anaplerotic Reactions: 7, 9
- Inositol Phosphate Metabolism: 7, 8
- Pyruvate Metabolism: 7, 18
- alpha-Linolenic acid metabolism: 7, 14
- Glycolysis / Gluconeogenesis: 7, 5
- Starch and sucrose metabolism: 7, 8
- Fructose and mannose metabolism: 7, 9
- Drug metabolism - other enzymes: 7, 7
- Glutamate Metabolism: 6, 8
- Propanoate Metabolism: 6, 26
- Valine, leucine and isoleucine degradation: 6, 3
- Glycerolipid metabolism: 6, 7
- Nitrogen Metabolism: 5, 10
- Teichoic Acid Biosynthesis: 5, 0
- Glycine, serine and threonine metabolism: 5, 6
- Limonene and pinene degradation: 5, 3
- Sphingolipid metabolism: 5, 5
- Chloroalkane and chloroalkene degradation: 5, 3
- Benzoate Metabolism: 4, 5
- Cysteine and methionine metabolism: 4, 5
- Pentose phosphate pathway: 4, 3
- Pentose and glucuronate interconversions: 4, 3
- Glutathione metabolism: 4, 11
- Drug metabolism - cytochrome P450: 4, 9
- Butanoate Metabolism: 3, 9
- Glycerophospholipid metabolism: 3, 13
- Glycosaminoglycan degradation: 3, 4
- Ether lipid metabolism: 3, 13
- Arginine and proline metabolism: 3, 2
- Carotenoid biosynthesis: 3, 2
- Fatty acid biosynthesis: 3, 2
- Glyoxylate Metabolism: 2, 6
- Nicotinate and nicotinamide metabolism: 2, 43
- Histidine metabolism: 2, 2
- Zeatin biosynthesis: 2, 2
- Naphthalene degradation: 2, 2
- Fatty acid degradation: 2, 3
- Glycosphingolipid biosynthesis - globo series: 2, 3
- Biosynthesis of unsaturated fatty acids: 2, 2
- Steroid degradation: 2, 1
- Ascorbate and aldarate metabolism: 2, 3
- Phenylalanine metabolism: 2, 2
- Propanoate metabolism: 2, 2
- beta-Alanine metabolism: 2, 2
- Thiamine metabolism: 2, 6
- Peptidoglycan biosynthesis: 2, 3
- Glycosphingolipid biosynthesis - ganglio series: 2, 4
- Streptomycin biosynthesis: 2, 2
- Selenocompound metabolism: 2, 2
- Retinol metabolism: 1, 2
- Various types of N-glycan biosynthesis: 1, 2
- Sulfur metabolism: 1, 1
- Other types of O-glycan biosynthesis: 1, 1
- Biosynthesis of ansamycins: 1, 2
- Styrene degradation: 1, 1
- Nitrotoluene degradation: 1, 2
- Geraniol degradation: 1, 1
- Vitamin B6 metabolism: 1, 1
- Lysine degradation: 1, 1
- Carbon fixation in photosynthetic organisms: 1, 2
- Inositol phosphate metabolism: 1, 1
- Biosynthesis of 12-, 14- and 16-membered macrolides: 1, 4
- Fatty acid elongation: 1, 1
- Penicillin and cephalosporin biosynthesis: 1, 6
- Methane metabolism: 1, 2
- Caffeine metabolism: 1, 2
- Aminobenzoate degradation: 1, 1
- One carbon pool by folate: 1, 1
- Tyrosine metabolism: 1, 2
- Sesquiterpenoid and triterpenoid biosynthesis: 1, 1
- Arachidonic acid metabolism: 1, 11
- Linoleic acid metabolism: 1, 11

Biomass reaction S. coelicolor biomass objective function - with 75.7 GAM estimate: 0.002236 Siroheme + 75.8105 ATP + 0.003778 phosphatidylethanolamine (diante-isopentadecanoyl, ante-iso-C15:0) + 0.009842 Spermine + 0.25085 L-Glutamate + 0.26691 L-Threonine + 0.016297 dATP + 0.000269 phosphatidylinositol (diante-isoheptadecanoyl, ante-iso-C17:0) + 6.8e-05 1,2-ditetradecanoyl-sn-glycerol 3-phosphate + 8e-05 phosphatidylinositol (dihexadec-9enoyl, n-C16:1) + 0.012379 Ammonium + 2.4e-05 Co2+ + 0.02984 two linked disacharide tetrapeptide murein units (uncrosslinked, middle of chain) + 0.019494 1,5-Diaminopentane + 0.004952 Calcium + 0.003062 Nicotinamide adenine dinucleotide - reduced + 0.001682 Triacylglycerol (triisoheptadecanoyl, iso-C17:0) + 0.37332 L-Proline + 0.003066 Nicotinamide adenine dinucleotide + 0.003536 glycerol teichoic acid (n=25), unlinked, D-ala substituted + 6.1e-05 cardiolipin (tetrapentadecanoyl, n-C15:0) + 0.030136 two disacharide linked murein units, tetrapeptide corsslinked tetrapeptide (A2pm->D-ala) (middle of chain) + 0.00097 cardiolipin (ante-isotetraheptadecanoyl, ante-iso-C17:0) + 0.00235 molybdopterin guanine dinucleotide + 0.008349 Biotin + 0.022527 Putrescine + 0.004185 mycothiol (reduced) + 0.00446 5,10-Methylenetetrahydrofolate + 0.000349 phosphatidylethanolamine (ditetradecanoyl, n-C14:0) + 0.000125 phosphatidylinositol (diisoheptadecanoyl, iso-C17:0) + 2.7e-05 phosphatidylinositol (ditetradecanoyl, n-C14:0) + 0.004431 5-Methyltetrahydrofolate + 0.083227 UDP-N-acetyl-D-glucosamine + 0.000169 phosphatidylinositol (diisopentadecanoyl, iso-C15:0) + 0.00274 Nicotinamide adenine dinucleotide phosphate - reduced + 0.154187 Glycogen + 0.0708 L-Lysine + 0.22152 L-Valine + 0.000863 1,2-diisohexadecanoyl-sn-glycerol 3-phosphate + 0.000364 Triacylglycerol (tritetradecanoyl, n-C14:0) + 0.042326 dTTP + 0.13226 CTP + 0.000324 Zinc + 0.10195 L-Arginine + 0.013699 Spermidine + 0.001286 Adenosylcobalamin + 0.002387 Heme A + 0.000344 phosphatidylinositol (diisohexadecanoyl, iso-C16:0) + 0.011698 [2Fe-2S] iron-sulfur cluster + 0.000218 phosphatidylethanolamine (dipentadecanoyl, n-C15:0) + 1.7e-05 phosphatidylinositol (dipentadecanoyl, n-C15:0) + 0.002273 Triacylglycerol (triisopentadecanoyl, iso-C15:0) + 4.2e-05 1,2-dipentadecanoyl-sn-glycerol 3-phosphate + 0.000314 1,2-diisoheptadecanoyl-sn-glycerol 3-phosphate + 0.12059 L-Methionine + 0.24831 L-Isoleucine + 0.008253 magnesium + 0.005849 [4Fe-4S] iron-sulfur cluster + 0.005397 Riboflavin + 0.1418 L-Glutamine + 0.001282 bis-molybdopterin guanine dinucleotide + 0.003997 phosphatidylethanolamine (dihexadecanoyl, n-C16:0) + 0.18343 L-Asparagine + 0.18599 L-Aspartate + 0.087643 Trehalose + 0.006388 Fe2+ + 0.17554 UTP + 0.002427 Heme O + 0.00031 phosphatidylinositol (dihexadecanoyl, n-C16:0) + 0.00258 Menaquinol 9 + 0.55317 Glycine + 0.000764 phosphatidylethanolamine (diisotetradecanoyl, iso-C14:0) + 0.008287 Pyridoxal 5'-phosphate + 0.001026 phosphatidylethanolamine (dihexadec-9enoyl, n-C16:1) + 0.002198 Undecaprenyl diphosphate + 0.000293 phosphatidylinositol (diante-isopentadecanoyl, ante-iso-C15:0) + 0.13981 L-Leucine + 0.0002 1,2-dihexadec-9-enoyl-sn-glycerol 3-phosphate + 0.007428 Fe3+ + 0.004952 Chloride + 0.21339 L-Serine + 0.00266 Coenzyme A + 0.000735 1,2-diante-isopentadecanoyl-sn-glycerol 3-phosphate + 0.10035 GTP + 9.8e-05 cardiolipin (tetratetradecanoyl, n-C14:0) + 0.001116 cardiolipin (tetrahexadecanoyl, n-C16:0) + 0.000227 Triacylglycerol (tripentadecanoyl, n-C15:0) + 0.00061 cardiolipin (isotetrapentadecanoyl, iso-C15:0) + 0.004309 10-Formyltetrahydrofolate + 0.06539 L-Tyrosine + 0.004433 phosphatidylethanolamine (diisohexadecanoyl, iso-C16:0) + 0.08069 L-Cysteine + 0.016297 dGTP + 0.005085 S-Adenosyl-L-methionine + 0.00416 Triacylglycerol (trihexadecanoyl, n-C16:0) + 0.002744 Nicotinamide adenine dinucleotide phosphate + 0.000676 1,2-diante-isoheptadecanoyl-sn-glycerol 3-phosphate + 0.60978 L-Alanine + 0.004614 Triacylglycerol (triisohexadecanoyl, iso-C16:0) + 0.13521 L-Phenylalanine + 0.002184 phosphatidylethanolamine (diisopentadecanoyl, iso-C15:0) + 0.001068 Triacylglycerol (trihexadec-9-enoyl, n-C16:1) + 0.001616 phosphatidylethanolamine (diisoheptadecanoyl, iso-C17:0) + 7e-06 Molybdate + 0.001238 cardiolipin (isotetrahexadecanoyl, iso-C16:0) + 0.001055 cardiolipin (ante-isotetrapentadecanoyl, ante-iso-C15:0) + 0.002592 Flavin adenine dinucleotide oxidized + 0.000451 cardiolipin (isotetraheptadecanoyl, iso-C17:0) + 0.000149 1,2-diisotetradecanoyl-sn-glycerol 3-phosphate + 0.000778 1,2-dihexadecanoyl-sn-glycerol 3-phosphate + 0.000658 Mn2+ + 0.000213 cardiolipin (isotetratetradecanoyl, iso-C14:0) + 71.6244 H2O + 0.000287 cardiolipin (tetrahexadec-9-enoyl, n-C16:1) + 0.000425 1,2-diisopentadecanoyl-sn-glycerol 3-phosphate + 0.003306 Protoheme + 0.003933 Triacylglycerol (triante-isopentadecanoyl, ante-iso-C15:0) + 0.042326 dCTP + 0.000307 nickel + 0.004581 5,6,7,8-Tetrahydrofolate + 0.18569 potassium + 0.166453 UDPgalactose + 0.003614 Triacylglycerol (triante-isoheptadecanoyl, ante-iso-C17:0) + 0.07991 L-Histidine + 0.003472 phosphatidylethanolamine (diante-isoheptadecanoyl, ante-iso-C17:0) + 0.00481 Thiamine diphosphate + 0.004126 Sulfate + 0.010787 lipoate (protein bound) + 0.000674 Cu2+ + 0.03275 L-Tryptophan + 0.000796 Triacylglycerol (triisotetradecanoyl, iso-C14:0) + 0.003536 glycerol teichoic acid (n=25), unlinked, unsubstituted + 0.003536 glycerol teichoic acid (n=25), unlinked, glucose substituted + 5.9e-05 phosphatidylinositol (diisotetradecanoyl, iso-C14:0) => 0.635847 Diphosphate + 75.7 ADP + 75.7 Phosphate + 76.5855 H+ + 0.24968 UDP